Pathway: 2-Oxocarboxylic acid metabolism - Citrobacter sp. Y3
KEGG pathway ciy01210
Organism: Citrobacter sp. Y3 (Prokaryotes > Bacteria > Enterobacteria > Citrobacter)
The steps and any description are KEGG's general ones. This genome's genes are matched to them by orthology.
Only part of this genome's gene assignments is listed here.
Class: Pathway map

[Valine/isoleucine biosynthesis, pyruvate => valine / 2-oxobutanoate => isoleucine (module M00019, complete in this genome)]
1. Pyruvate => (S)-2-Acetolactate. (S)-2-Acetolactate + CO2 <=> 2 Pyruvate (R00226, EC 2.2.1.6). Catalysed by acetolactate synthase I/III small subunit: ilvN (HAP28_00145), ilvN (HAP28_05375); acetolactate synthase II small subunit: ilvM (HAP28_25025).
2. (S)-2-Acetolactate <=> 3-Hydroxy-3-methyl-2-oxobutanoic acid (R05071, EC 1.1.1.86). Catalysed by ketol-acid reductoisomerase: ilvC (HAP28_24970).
3. 3-Hydroxy-3-methyl-2-oxobutanoic acid => (R)-2,3-Dihydroxy-3-methylbutanoate. (R)-2,3-Dihydroxy-3-methylbutanoate + NADP+ <=> 3-Hydroxy-3-methyl-2-oxobutanoic acid + NADPH + H+ (R04440, EC 1.1.1.86). Catalysed by ketol-acid reductoisomerase: ilvC.
  Alternative to steps 2-3: (S)-2-Acetolactate => (R)-2,3-Dihydroxy-3-methylbutanoate. (R)-2,3-Dihydroxy-3-methylbutanoate + NADP+ <=> (S)-2-Acetolactate + NADPH + H+ (R04439, EC 1.1.1.86). Catalysed by ketol-acid reductoisomerase: ilvC.
4. (R)-2,3-Dihydroxy-3-methylbutanoate => 3-Methyl-2-oxobutanoic acid. (R)-2,3-Dihydroxy-3-methylbutanoate <=> 3-Methyl-2-oxobutanoic acid + H2O (R04441, EC 4.2.1.9). Catalysed by dihydroxy-acid dehydratase: HAP28_01805.
5. 3-Methyl-2-oxobutanoic acid <=> L-Valine. L-Valine + 2-Oxoglutarate <=> 3-Methyl-2-oxobutanoic acid + L-Glutamate (R01214, EC 2.6.1.42). Catalysed by branched-chain amino acid aminotransferase: ilvE (HAP28_25020).
6. New starting compound: 2-Oxobutanoate => (S)-2-Aceto-2-hydroxybutanoate. Pyruvate + 2-Oxobutanoate <=> (S)-2-Aceto-2-hydroxybutanoate + CO2 (R08648, EC 2.2.1.6). Catalysed by acetolactate synthase I/III small subunit: ilvN; acetolactate synthase II small subunit: ilvM.
7. (S)-2-Aceto-2-hydroxybutanoate <=> (R)-3-Hydroxy-3-methyl-2-oxopentanoate (R05069, EC 1.1.1.86). Catalysed by ketol-acid reductoisomerase: ilvC.
8. (R)-3-Hydroxy-3-methyl-2-oxopentanoate => (R)-2,3-Dihydroxy-3-methylpentanoate. (R)-2,3-Dihydroxy-3-methylpentanoate + NADP+ <=> (R)-3-Hydroxy-3-methyl-2-oxopentanoate + NADPH + H+ (R05068, EC 1.1.1.86). Catalysed by ketol-acid reductoisomerase: ilvC.
9. (R)-2,3-Dihydroxy-3-methylpentanoate => (S)-3-Methyl-2-oxopentanoic acid. (R)-2,3-Dihydroxy-3-methylpentanoate <=> (S)-3-Methyl-2-oxopentanoic acid + H2O (R05070, EC 4.2.1.9). Catalysed by dihydroxy-acid dehydratase: HAP28_01805.
10. (S)-3-Methyl-2-oxopentanoic acid <=> L-Isoleucine. L-Isoleucine + 2-Oxoglutarate <=> (S)-3-Methyl-2-oxopentanoic acid + L-Glutamate (R02199, EC 2.6.1.42). Catalysed by branched-chain amino acid aminotransferase: ilvE.

[Citrate cycle, first carbon oxidation, oxaloacetate => 2-oxoglutarate (module M00010, complete in this genome)]
1. Oxaloacetate + Acetyl-CoA => Citrate. Citrate + CoA <=> Acetyl-CoA + H2O + Oxaloacetate (R00351, EC 2.3.3.5). Catalysed by 2-methylcitrate synthase: prpC (HAP28_06320).
2. Citrate => Isocitrate. Citrate <=> cis-Aconitate + H2O (R01325, EC 4.2.1.3). Catalysed by aconitate hydratase 2 / 2-methylisocitrate dehydratase: acnB (HAP28_05575); aconitate hydratase A / 2-methylisocitrate dehydratase: acnA (HAP28_12945). Then: Isocitrate <=> cis-Aconitate + H2O (R01900, EC 4.2.1.3). Catalysed by aconitate hydratase 2 / 2-methylisocitrate dehydratase: acnB; aconitate hydratase A / 2-methylisocitrate dehydratase: acnA. Alternatively: Citrate <=> Isocitrate (R01324, EC 4.2.1.3). Catalysed by aconitate hydratase 2 / 2-methylisocitrate dehydratase: acnB; aconitate hydratase A / 2-methylisocitrate dehydratase: acnA.
3. Isocitrate => 2-Oxoglutarate. Isocitrate + NADP+ <=> Oxalosuccinate + NADPH + H+ (R01899, EC 1.1.1.42). Catalysed by isocitrate dehydrogenase: icd (HAP28_10565). Then: Oxalosuccinate <=> 2-Oxoglutarate + CO2 (R00268, EC 1.1.1.42). Catalysed by isocitrate dehydrogenase: icd. Alternatively: Isocitrate + NADP+ <=> 2-Oxoglutarate + CO2 + NADPH + H+ (R00267, EC 1.1.1.42). Catalysed by isocitrate dehydrogenase: icd.

[Ornithine biosynthesis, glutamate => ornithine (module M00028, complete in this genome)]
1. L-Glutamate => N-Acetyl-L-glutamate. Acetyl-CoA + L-Glutamate <=> CoA + N-Acetyl-L-glutamate (R00259, EC 2.3.1.1). Catalysed by amino-acid N-acetyltransferase: argA (HAP28_20460).
2. N-Acetyl-L-glutamate => N-Acetyl-L-glutamate 5-phosphate. ATP + N-Acetyl-L-glutamate <=> ADP + N-Acetyl-L-glutamate 5-phosphate (R02649, EC 2.7.2.8). Catalysed by acetylglutamate kinase: argB (HAP28_23750).
3. N-Acetyl-L-glutamate 5-phosphate => N-Acetyl-L-glutamate 5-semialdehyde. N-Acetyl-L-glutamate 5-semialdehyde + Orthophosphate + NADP+ <=> N-Acetyl-L-glutamate 5-phosphate + NADPH + H+ (R03443, EC 1.2.1.38). Catalysed by N-acetyl-gamma-glutamyl-phosphate reductase: argC (HAP28_23755).
4. N-Acetyl-L-glutamate 5-semialdehyde => N-Acetylornithine. Reaction R02283.
5. N-Acetylornithine => L-Ornithine. N-Acetylornithine + H2O <=> Acetate + L-Ornithine (R00669, EC 3.5.1.16). Catalysed by acetylornithine deacetylase: argE (HAP28_23760).

[Leucine biosynthesis, 2-oxoisovalerate => 2-oxoisocaproate (module M00432, complete in this genome)]
1. 3-Methyl-2-oxobutanoic acid + Acetyl-CoA => alpha-Isopropylmalate. alpha-Isopropylmalate + CoA <=> Acetyl-CoA + 3-Methyl-2-oxobutanoic acid + H2O (R01213, EC 2.3.3.13). Catalysed by 2-isopropylmalate synthase: leuA (HAP28_05355).
2. alpha-Isopropylmalate => (2R,3S)-3-Isopropylmalate. alpha-Isopropylmalate <=> 2-Isopropylmaleate + H2O (R03968, EC 4.2.1.33). Catalysed by 3-isopropylmalate/(R)-2-methylmalate dehydratase large subunit: leuC (HAP28_05345); 3-isopropylmalate/(R)-2-methylmalate dehydratase small subunit: leuD (HAP28_05340). Then: (2R,3S)-3-Isopropylmalate <=> 2-Isopropylmaleate + H2O (R04001, EC 4.2.1.33). Catalysed by 3-isopropylmalate/(R)-2-methylmalate dehydratase large subunit: leuC; 3-isopropylmalate/(R)-2-methylmalate dehydratase small subunit: leuD.
3. (2R,3S)-3-Isopropylmalate => 4-Methyl-2-oxopentanoate. (2R,3S)-3-Isopropylmalate + NAD+ <=> (2S)-2-Isopropyl-3-oxosuccinate + NADH + H+ (R04426, EC 1.1.1.85). Catalysed by 3-isopropylmalate dehydrogenase: leuB (HAP28_05350). Then: 4-Methyl-2-oxopentanoate + CO2 <=> (2S)-2-Isopropyl-3-oxosuccinate (R01652). Non-enzymatic.

[Pyruvate oxidation, pyruvate => acetyl-CoA (module M00307, complete in this genome)]
1. Pyruvate + Thiamin diphosphate => 2-(alpha-Hydroxyethyl)thiamine diphosphate. Pyruvate + Thiamin diphosphate <=> 2-(alpha-Hydroxyethyl)thiamine diphosphate + CO2 (R00014, EC 1.2.4.1, 2.2.1.6). Catalysed by pyruvate dehydrogenase E1 component: aceE (HAP28_05550); acetolactate synthase I/III small subunit: ilvN; acetolactate synthase II small subunit: ilvM.
2. 2-(alpha-Hydroxyethyl)thiamine diphosphate + Enzyme N6-(lipoyl)lysine <=> [Dihydrolipoyllysine-residue acetyltransferase] S-acetyldihydrolipoyllysine + Thiamin diphosphate (R03270, EC 1.2.4.1). Catalysed by pyruvate dehydrogenase E1 component: aceE.
3. [Dihydrolipoyllysine-residue acetyltransferase] S-acetyldihydrolipoyllysine => Acetyl-CoA + Enzyme N6-(dihydrolipoyl)lysine. Acetyl-CoA + Enzyme N6-(dihydrolipoyl)lysine <=> CoA + [Dihydrolipoyllysine-residue acetyltransferase] S-acetyldihydrolipoyllysine (R02569, EC 2.3.1.12). Catalysed by pyruvate dehydrogenase E2 component (dihydrolipoyllysine-residue acetyltransferase): aceF (HAP28_05555).
  Alternative to steps 1-3: Pyruvate => Acetyl-CoA. Pyruvate + CoA + NAD+ <=> Acetyl-CoA + CO2 + NADH + H+ (R00209, EC 1.2.1.104). Catalysed by pyruvate dehydrogenase E1 component: aceE; dihydrolipoyl dehydrogenase: lpdA (HAP28_05560); pyruvate dehydrogenase E2 component (dihydrolipoyllysine-residue acetyltransferase): aceF. Alternatively: 2 Reduced ferredoxin + Acetyl-CoA + CO2 + 2 H+ <=> 2 Oxidized ferredoxin + Pyruvate + CoA (R01196, EC 1.2.7.1). Catalysed by pyruvate-ferredoxin/flavodoxin oxidoreductase: nifJ (HAP28_12570). Alternatively: Pyruvate + CoA + Oxidized flavodoxin <=> Acetyl-CoA + CO2 + Reduced flavodoxin (R10866, EC 1.2.8.1). Catalysed by pyruvate-ferredoxin/flavodoxin oxidoreductase: nifJ.
4. Enzyme N6-(dihydrolipoyl)lysine => Enzyme N6-(lipoyl)lysine. Enzyme N6-(dihydrolipoyl)lysine + NAD+ <=> Enzyme N6-(lipoyl)lysine + NADH + H+ (R07618, EC 1.8.1.4). Catalysed by dihydrolipoyl dehydrogenase: lpdA.

[Isoleucine biosynthesis, pyruvate => 2-oxobutanoate (module M00535, partly present)]
1. Pyruvate => (R)-2-Methylmalate. Reaction R07399.
2. (R)-2-Methylmalate => 2-Methylmaleate. (R)-2-Methylmalate <=> 2-Methylmaleate + H2O (R03896, EC 4.2.1.35). Catalysed by 3-isopropylmalate/(R)-2-methylmalate dehydratase large subunit: leuC; 3-isopropylmalate/(R)-2-methylmalate dehydratase small subunit: leuD.
3. 2-Methylmaleate => D-erythro-3-Methylmalate. 2-Methylmaleate + H2O <=> D-erythro-3-Methylmalate (R03898, EC 4.2.1.35). Catalysed by 3-isopropylmalate/(R)-2-methylmalate dehydratase large subunit: leuC; 3-isopropylmalate/(R)-2-methylmalate dehydratase small subunit: leuD.
4. D-erythro-3-Methylmalate => 2-Oxobutanoate. 2-Oxobutanoate + CO2 + NADH + H+ <=> D-erythro-3-Methylmalate + NAD+ (R00994, EC 1.1.1.85). Catalysed by 3-isopropylmalate dehydrogenase: leuB.

[Further reactions]
  L-Aspartate => 4-Phospho-L-aspartate. ATP + L-Aspartate <=> ADP + 4-Phospho-L-aspartate (R00480, EC 2.7.2.4). Catalysed by aspartate kinase: lysC (HAP28_23270).
  4-Phospho-L-aspartate => L-Aspartate 4-semialdehyde. L-Aspartate 4-semialdehyde + Orthophosphate + NADP+ <=> 4-Phospho-L-aspartate + NADPH + H+ (R02291, EC 1.2.1.11). Catalysed by aspartate-semialdehyde dehydrogenase: asd (HAP28_01765).
  2-Oxoglutarate <=> L-Glutamate. L-Alanine + 2-Oxoglutarate <=> Pyruvate + L-Glutamate (R00258, EC 2.6.1.2). Catalysed by alanine-synthesizing transaminase: alaA (HAP28_17280).
  Links 2-Oxoglutarate + L-Phenylalanine and L-Glutamate + Phenylpyruvate. L-Phenylalanine + 2-Oxoglutarate <=> Phenylpyruvate + L-Glutamate (R00694, EC 2.6.1.1). Catalysed by aspartate aminotransferase: aspC (HAP28_09305).
  Links 2-Oxoglutarate + L-Tyrosine and L-Glutamate + 3-(4-Hydroxyphenyl)pyruvate. L-Tyrosine + 2-Oxoglutarate <=> 3-(4-Hydroxyphenyl)pyruvate + L-Glutamate (R00734, EC 2.6.1.1). Catalysed by aspartate aminotransferase: aspC.
  2-Oxoglutarate => Succinyl-CoA. 2-Oxoglutarate + CoA + NAD+ <=> Succinyl-CoA + CO2 + NADH + H+ (R08549, EC 1.2.1.105). Catalysed by 2-oxoglutarate dehydrogenase E1 component: sucA (HAP28_08135); dihydrolipoyl dehydrogenase: lpdA; 2-oxoglutarate dehydrogenase E2 component (dihydrolipoamide succinyltransferase): odhB (HAP28_08140).
  2-Oxoadipate => Glutaryl-CoA. 2-Oxoadipate + CoA + NAD+ <=> Glutaryl-CoA + CO2 + NADH + H+ (R01933, EC 1.2.1.-). Catalysed by dihydrolipoyl dehydrogenase: lpdA; 2-oxoglutarate dehydrogenase E2 component (dihydrolipoamide succinyltransferase): odhB.
  3-Methyl-2-oxobutanoic acid => 2-Methylpropanoyl-CoA. 3-Methyl-2-oxobutanoic acid + CoA + NAD+ <=> 2-Methylpropanoyl-CoA + CO2 + NADH + H+ (R01210, EC 1.2.1.25). Catalysed by dihydrolipoyl dehydrogenase: lpdA.
  2-Oxobutanoate <=> (S)-2-Aminobutanoate. (S)-2-Aminobutanoate + 2-Oxoglutarate <=> 2-Oxobutanoate + L-Glutamate (R10991, EC 2.6.1.42). Catalysed by branched-chain amino acid aminotransferase: ilvE.
  (S)-3-Methyl-2-oxopentanoic acid => (S)-2-Methylbutanoyl-CoA. (S)-3-Methyl-2-oxopentanoic acid + CoA + NAD+ <=> (S)-2-Methylbutanoyl-CoA + CO2 + NADH + H+ (R03171, EC 1.2.1.25). Catalysed by dihydrolipoyl dehydrogenase: lpdA.
  Oxaloacetate <=> L-Aspartate. L-Aspartate + 2-Oxoglutarate <=> Oxaloacetate + L-Glutamate (R00355, EC 2.6.1.1). Catalysed by aspartate aminotransferase: aspC.
  alpha-Isopropylmalate => (2R,3S)-3-Isopropylmalate. (2R,3S)-3-Isopropylmalate <=> alpha-Isopropylmalate (R10170, EC 4.2.1.33). Catalysed by 3-isopropylmalate/(R)-2-methylmalate dehydratase large subunit: leuC; 3-isopropylmalate/(R)-2-methylmalate dehydratase small subunit: leuD.
  (2R,3S)-3-Isopropylmalate => 4-Methyl-2-oxopentanoate. (2R,3S)-3-Isopropylmalate + NAD+ <=> 4-Methyl-2-oxopentanoate + CO2 + NADH + H+ (R10052, EC 1.1.1.85). Catalysed by 3-isopropylmalate dehydrogenase: leuB.
  4-Methyl-2-oxopentanoate <=> L-Leucine. L-Leucine + 2-Oxoglutarate <=> 4-Methyl-2-oxopentanoate + L-Glutamate (R01090, EC 2.6.1.42). Catalysed by branched-chain amino acid aminotransferase: ilvE.
  4-Methyl-2-oxopentanoate => 3-Methylbutanoyl-CoA. 4-Methyl-2-oxopentanoate + CoA + NAD+ <=> 3-Methylbutanoyl-CoA + CO2 + NADH + H+ (R01651, EC 1.2.1.25). Catalysed by dihydrolipoyl dehydrogenase: lpdA.
  2-(2'-Methylthio)ethylmalic acid <=> 3-(2'-Methylthio)ethylmalic acid (R08620, EC 4.2.1.170). Catalysed by 3-isopropylmalate/(R)-2-methylmalate dehydratase large subunit: leuC.
  Links 2-Oxo-5-methylthiopentanoic acid and Homomethionine. 2-Oxo-5-methylthiopentanoic acid + L-Amino acid <=> Homomethionine + 2-Oxo acid (R08622, EC 2.6.1.-). Catalysed by branched-chain amino acid aminotransferase: ilvE.
  2-(3'-Methylthio)propylmalic acid <=> 3-(3'-Methylthio)propylmalic acid (R08624, EC 4.2.1.170). Catalysed by 3-isopropylmalate/(R)-2-methylmalate dehydratase large subunit: leuC.
  Links 2-Oxo-6-methylthiohexanoic acid and Dihomomethionine. 2-Oxo-6-methylthiohexanoic acid + L-Amino acid <=> Dihomomethionine + 2-Oxo acid (R08626, EC 2.6.1.-). Catalysed by branched-chain amino acid aminotransferase: ilvE.
  2-(4'-Methylthio)butylmalic acid <=> 3-(4'-Methylthio)butylmalic acid (R08628, EC 4.2.1.170). Catalysed by 3-isopropylmalate/(R)-2-methylmalate dehydratase large subunit: leuC.
  2-(5'-Methylthio)pentylmalic acid <=> 3-(5'-Methylthio)pentylmalic acid (R08634, EC 4.2.1.170). Catalysed by 3-isopropylmalate/(R)-2-methylmalate dehydratase large subunit: leuC.
  2-(6'-Methylthio)hexylmalic acid <=> 3-(6'-Methylthio)hexylmalic acid (R08641, EC 4.2.1.170). Catalysed by 3-isopropylmalate/(R)-2-methylmalate dehydratase large subunit: leuC.
  2-(7'-Methylthio)heptylmalic acid <=> 3-(7'-Methylthio)heptylmalic acid (R08645, EC 4.2.1.170). Catalysed by 3-isopropylmalate/(R)-2-methylmalate dehydratase large subunit: leuC.

[Modules complete in this genome]
  Valine/isoleucine biosynthesis, pyruvate => valine / 2-oxobutanoate => isoleucine (M00019)
  Ornithine biosynthesis, glutamate => ornithine (M00028)
  Citrate cycle, first carbon oxidation, oxaloacetate => 2-oxoglutarate (M00010)
  Citrate cycle, second carbon oxidation, 2-oxoglutarate => oxaloacetate (M00011)
  Leucine biosynthesis, 2-oxoisovalerate => 2-oxoisocaproate (M00432)
  Pyruvate oxidation, pyruvate => acetyl-CoA (M00307)
